KBase model GCF_000016405.1: Terpenoid backbone biosynthesis
Organism: Cereibacter sphaeroides ATCC 17025
14 reactions and 9 genes.
The model file names no subsystems; reactions are grouped by the subsystem or pathway that their identifiers have in BiGG, VMH, KEGG or MetaCyc, so a group may be only a fragment of its pathway.

1. dimethyallyl diphosphate:NADP+ oxidoreductase, EC 1.17.1.2
   NADPH + H+ + 1-Hydroxy-2-methyl-2-butenyl 4-diphosphate => H2O + NADP + DMAPP  (cytosol)
   Genes: RSPH17025_RS13150

2. Isopentenyl-diphosphate delta3-delta2-isomerase, EC 5.3.3.2
   Isopentenyldiphosphate <=> DMAPP  (cytosol)
   Genes: RSPH17025_RS05175

3. Dimethylallyl-diphosphate:isopentenyl-diphosphate, EC 2.5.1.1
   Isopentenyldiphosphate + DMAPP => PPi + H+ + Geranyldiphosphate  (cytosol)
   Genes: RSPH17025_RS10410 and RSPH17025_RS14210

4. Geranyl-diphosphate:isopentenyl-diphosphate geranyltrans-transferase, EC 2.5.1.10
   Isopentenyldiphosphate + Geranyldiphosphate => PPi + H+ + Farnesyldiphosphate  (cytosol)
   Genes: RSPH17025_RS10410 and RSPH17025_RS14210

5. trans,trans-Farnesyl-diphosphate:isopentenyl-diphosphate farnesyltranstransferase, EC 2.5.1.29
   Isopentenyldiphosphate + Farnesyldiphosphate => PPi + H+ + Geranylgeranyl diphosphate  (cytosol)
   Genes: RSPH17025_RS10410

6. Undecaprenyl diphosphate synthase, EC 2.5.1.31
   8 Isopentenyldiphosphate + Farnesyldiphosphate <=> 8 PPi + 8 H+ + Bactoprenyl diphosphate  (cytosol)
   Genes: RSPH17025_RS10985

7. (2E,6E)-farnesyl-diphosphate:isopentenyl-diphosphate farnesyltranstransferase (adding 3 isopentenyl units), EC 2.5.1.83
   3 Isopentenyldiphosphate + Farnesyldiphosphate => 3 PPi + 3 H+ + all-trans-Hexaprenyl diphosphate  (cytosol)

8. 1-Deoxy-D-xylulose-5-phosphate isomeroreductase, EC 1.1.1.267
   NADP + 2-C-methyl-D-erythritol4-phosphate <=> NADPH + H+ + 1-deoxy-D-xylulose5-phosphate  (cytosol)
   Genes: RSPH17025_RS10975

9. 1-hydroxy-2-methyl-2-(E)-butenyl 4-diphosphate reductase (dmpp), EC 1.17.1.2
   NADH + H+ + 1-Hydroxy-2-methyl-2-butenyl 4-diphosphate => H2O + NAD + DMAPP  (cytosol)
   Genes: RSPH17025_RS13150

10. isopentenyl-diphosphate:NAD+ oxidoreductase, EC 1.17.1.2
   NADH + H+ + 1-Hydroxy-2-methyl-2-butenyl 4-diphosphate => H2O + NAD + Isopentenyldiphosphate  (cytosol)
   Genes: RSPH17025_RS13150

11. CTP: 2-C-Methyl-D-erythritol 4-phosphate cytidylyltransferase, EC 2.7.7.60
   CTP + 2-C-methyl-D-erythritol4-phosphate <=> PPi + 4--cytidine5-diphospho-2-C-methyl-D-erythritol  (cytosol)
   Genes: RSPH17025_RS07565

12. ATP:4-(Cytidine 5'-diphospho)-2-C-methyl-D-erythritol 2-phosphotransferase, EC 2.7.1.148
   ATP + 4--cytidine5-diphospho-2-C-methyl-D-erythritol <=> ADP + H+ + 2-phospho-4--cytidine5-diphospho-2-C-methyl-D-erythritol  (cytosol)
   Genes: RSPH17025_RS12600

13. 2-Phospho-4-(cytidine 5'-diphospho)-2-C-methyl-D-erythritol CMP-lyase (cyclizing), EC 4.6.1.12
   2-phospho-4--cytidine5-diphospho-2-C-methyl-D-erythritol <=> CMP + 2-C-methyl-D-erythritol2-4-cyclodiphosphate  (cytosol)
   Genes: RSPH17025_RS07560

14. isopentenyl-diphosphate:NAD(P)+ oxidoreductase, EC 1.17.1.2
   NADPH + H+ + 1-Hydroxy-2-methyl-2-butenyl 4-diphosphate => H2O + NADP + Isopentenyldiphosphate  (cytosol)
   Genes: RSPH17025_RS13150